SRR9206286.asm1 (Gibbons-Lab/2021_microbiome_course_data): Cofactor and Prosthetic Group Metabolism
Organism: an organism or community that the file does not name
20 reactions and 24 genes.
The model file names no subsystems; reactions are grouped by the subsystem or pathway that their identifiers have in BiGG, VMH, KEGG or MetaCyc, so a group may be only a fragment of its pathway.

- 2-Amino-4-hydroxy-6-(erythro-1,2,3-trihydroxypropyl)dihydropteridine triphosphate + 3 H2O -> Dihydroneopterin + 2 H+ + 3 Phosphate in the cytosol. Alkaline phosphatase (Dihydroneopterin), encoded by k141_232_44.
- GTP + 3 H2O -> 2 5 Diamino 6 hydroxy 4 5 phosphoribosylamino pyrimidine + Formate + 2 H+ + Diphosphate in the cytosol. GTP cyclohydrolase II, encoded by k141_82_10.
- ATP + GTP -> AMP + Guanosine 3'-diphosphate 5'-triphosphate + H+ in the cytosol. ATP:GTP 3'-diphosphotransferase (EC 2.7.6.5), encoded by k141_181_26. Rhea 22088, 22089; KEGG R00429; MetaNetX MNXR100457.
- ATP + H+ + Lipoate -> Lipoyl-AMP + Diphosphate in the cytosol. Lipoate-ATP adenylate transferase, encoded by k141_145_28.
- H2O + NMN -> Phosphate + N Ribosylnicotinamide in the cytosol. Nicotinamide ribonucleotide phosphohydrolase, encoded by k141_228_13.
- Phosphate + N Ribosylnicotinamide <-> Nicotinamide + Alpha-D-Ribose 1-phosphate + H+ in the cytosol. Purine-nucleoside phosphorylase, encoded by k141_202_170.
- Nicotinate D-ribonucleoside + Phosphate <-> Nicotinate + Alpha-D-Ribose 1-phosphate + H+ in the cytosol. Nucleotide phosphatase, encoded by k141_202_170.
- Beta-Alanine + ATP + (R)-Pantoate -> AMP + (R)-Pantothenate + Diphosphate + H+ in the cytosol. Pantothenate synthase, encoded by k141_190_33.
- D-4'-Phosphopantothenate + CTP + L-Cysteine -> N-((R)-4-Phosphopantothenoyl)-L-cysteine + CMP + Diphosphate + H+ in the cytosol. Phosphopantothenate-cysteine ligase, encoded by k141_72_149.
- ATP + Pyridoxal -> ADP + Pyridoxal 5'-phosphate + H+ in the cytosol. Pyridoxal kinase, encoded by k141_89_286.
- ATP + Riboflavin C17H20N4O6 -> ADP + FMN C17H19N4O9P + H+ in the cytosol. Riboflavin kinase, encoded by k141_54_28.
- ATP + FMN C17H19N4O9P + H+ -> FAD + Diphosphate in the cytosol. FMN adenylyltransferase, encoded by k141_54_28.
- 4-(1-D-Ribitylamino)-5-aminouracil + 3,4-dihydroxy-2-butanone 4-phosphate -> 6,7-Dimethyl-8-(1-D-ribityl)lumazine + 2 H2O + Phosphate in the cytosol. Riboflavin synthase, encoded by k141_233_84.
- Fe2+ + Staphyloferrin A <-> Iron bound extracellular staphyloferrin A in the extracellular space. Staphyloferrin A Mediated Iron Acquisition, encoded by k141_243_71.
- Fe2+ + Staphyloferrin B <-> Iron bound extracellular staphyloferrin B in the extracellular space. Staphyloferrin B Mediated Iron Acquisition, encoded by k141_243_71.
- 2 Superoxide anion + 2 H+ -> Hydrogen peroxide + O2 in the cytosol. Superoxide dismutase, encoded by k141_104_11.
- Hydrogen peroxide + Reduced thioredoxin -> 2 H2O + Oxidized thioredoxin in the cytosol. Hydrogen peroxide reductase (thioredoxin) (EC 1.11.1.15, 1.11.1.16), encoded by k141_149_48 or k141_16_48 or k141_208_76 or k141_216_71 or k141_92_110 or (k141_149_48 and k141_233_60) or (k141_149_48 and k141_92_110) or (k141_208_76 and k141_233_60) or (k141_216_71 and k141_92_110) or (k141_149_48 and k141_216_71 and k141_92_110) or (k141_208_76 and k141_216_70 and k141_216_71). MetaNetX MNXR104815.
- GcvH N6-(lipoyl)lysine + Glycine + H+ -> CO2 + S-Aminomethyldihydrolipoylprotein (gcvH) in the cytosol. Glycine-cleavage complex, encoded by k141_187_57 and k141_54_4.
- S-Aminomethyldihydrolipoylprotein (gcvH) + 5,6,7,8-Tetrahydrofolate -> Dihydrolipolprotein (gcvH) + 5,10-Methylenetetrahydrofolate + Ammonium in the cytosol. Glycine cleavage complex, encoded by k141_248_6 and k141_54_4.
- Dihydrolipolprotein (gcvH) + NAD+ <-> GcvH N6-(lipoyl)lysine + H+ + NADH in the cytosol. Glycine-cleavage complex, encoded by k141_227_20 and k141_54_4.